# Lipoic acid metabolism - Pseudomonas sp. HS6
KEGG pathway pshs00785
Organism: Pseudomonas sp. HS6 (Prokaryotes > Bacteria > other Gammaproteobacteria > Pseudomonas)
The steps and any description are KEGG's general ones. This genome's genes are matched to them by orthology.
Class: Metabolism > Metabolism of cofactors and vitamins

Pyruvate oxidation, pyruvate => acetyl-CoA (module M00307, complete in this genome):
1) Pyruvate + Thiamin diphosphate => 2-(alpha-Hydroxyethyl)thiamine diphosphate. Pyruvate + Thiamin diphosphate <=> 2-(alpha-Hydroxyethyl)thiamine diphosphate + CO2 (R00014, EC 1.2.4.1). Catalysed by pyruvate dehydrogenase E1 component: aceE (JJN09_16160).
2) 2-(alpha-Hydroxyethyl)thiamine diphosphate + Enzyme N6-(lipoyl)lysine <=> [Dihydrolipoyllysine-residue acetyltransferase] S-acetyldihydrolipoyllysine + Thiamin diphosphate (R03270, EC 1.2.4.1). Catalysed by pyruvate dehydrogenase E1 component: aceE.
3) [Dihydrolipoyllysine-residue acetyltransferase] S-acetyldihydrolipoyllysine => Acetyl-CoA + Enzyme N6-(dihydrolipoyl)lysine. Acetyl-CoA + Enzyme N6-(dihydrolipoyl)lysine <=> CoA + [Dihydrolipoyllysine-residue acetyltransferase] S-acetyldihydrolipoyllysine (R02569, EC 2.3.1.12). Catalysed by pyruvate dehydrogenase E2 component (dihydrolipoyllysine-residue acetyltransferase): aceF (JJN09_16165).
  Alternative to steps 1-3: Pyruvate => Acetyl-CoA. Pyruvate + CoA + NAD+ <=> Acetyl-CoA + CO2 + NADH + H+ (R00209, EC 1.2.1.104). Catalysed by pyruvate dehydrogenase E1 component: aceE; dihydrolipoyl dehydrogenase: lpdA (JJN09_08485), lpdA (JJN09_19960), lpdA (JJN09_24795); pyruvate dehydrogenase E2 component (dihydrolipoyllysine-residue acetyltransferase): aceF.
4) Enzyme N6-(dihydrolipoyl)lysine <=> Enzyme N6-(lipoyl)lysine. Enzyme N6-(dihydrolipoyl)lysine + NAD+ <=> Enzyme N6-(lipoyl)lysine + NADH + H+ (R07618, EC 1.8.1.4). Catalysed by dihydrolipoyl dehydrogenase: lpdA.

Lipoic acid biosynthesis, plants and bacteria, octanoyl-ACP => dihydrolipoyl-E2/H (module M00881, complete in this genome):
1) Octanoyl-[acp] => [Lipoyl-carrier protein E2]-N6-octanoyl-L-lysine. Octanoyl-[acp] + Lipoyl-carrier protein E2 <=> [Lipoyl-carrier protein E2]-N6-octanoyl-L-lysine + Acyl-carrier protein (R12427, EC 2.3.1.181). Catalysed by lipoyl(octanoyl) transferase: lipB (JJN09_22555).
2) [Lipoyl-carrier protein E2]-N6-octanoyl-L-lysine => Enzyme N6-(dihydrolipoyl)lysine. [Lipoyl-carrier protein E2]-N6-octanoyl-L-lysine + [Fe-S] cluster scaffold protein carrying a [4Fe-4S]2+ cluster + 2 S-Adenosyl-L-methionine + 2 Reduced [2Fe-2S] ferredoxin + 8 H+ <=> Enzyme N6-(dihydrolipoyl)lysine + [Fe-S] cluster scaffold protein + 2 Hydrogen sulfide + 4 Fe2+ + 2 L-Methionine + 2 5'-Deoxyadenosine + 2 Oxidized [2Fe-2S] ferredoxin (R12423, EC 2.8.1.8). Catalysed by lipoyl synthase: lipA (JJN09_22550).
3) From the substrate of step 1: Octanoyl-[acp] => [Glycine cleavage system H]-N6-octanoyl-L-lysine. Octanoyl-[acp] + Glycine cleavage system H <=> [Glycine cleavage system H]-N6-octanoyl-L-lysine + Acyl-carrier protein (R12428, EC 2.3.1.181). Catalysed by lipoyl(octanoyl) transferase: lipB.
4) [Glycine cleavage system H]-N6-octanoyl-L-lysine => Dihydrolipoylprotein. [Glycine cleavage system H]-N6-octanoyl-L-lysine + [Fe-S] cluster scaffold protein carrying a [4Fe-4S]2+ cluster + 2 S-Adenosyl-L-methionine + 2 Reduced [2Fe-2S] ferredoxin + 8 H+ <=> Dihydrolipoylprotein + [Fe-S] cluster scaffold protein + 2 Hydrogen sulfide + 4 Fe2+ + 2 L-Methionine + 2 5'-Deoxyadenosine + 2 Oxidized [2Fe-2S] ferredoxin (R12424, EC 2.8.1.8). Catalysed by lipoyl synthase: lipA.

Glycine cleavage system (module M00621, complete in this genome):
1) Glycine + Lipoylprotein <=> [Protein]-S8-aminomethyldihydrolipoyllysine + CO2 (R03425, EC 1.4.4.2). Catalysed by glycine cleavage system P protein (glycine dehydrogenase): gcvP (JJN09_14250), JJN09_18605.
2) [Protein]-S8-aminomethyldihydrolipoyllysine + Tetrahydrofolate <=> Dihydrolipoylprotein + 5,10-Methylenetetrahydrofolate + Ammonia (R04125, EC 2.1.2.10). Catalysed by glycine cleavage system T protein (aminomethyltransferase): gcvT (JJN09_14240), gcvT (JJN09_18620).
3) Dihydrolipoylprotein <=> Lipoylprotein. Dihydrolipoylprotein + NAD+ <=> Lipoylprotein + NADH + H+ (R03815, EC 1.8.1.4). Catalysed by dihydrolipoyl dehydrogenase: lpdA.
4) From the substrate of step 2: Glycine + Tetrahydrofolate => Ammonia + 5,10-Methylenetetrahydrofolate. Glycine + Tetrahydrofolate + NAD+ <=> 5,10-Methylenetetrahydrofolate + Ammonia + CO2 + NADH + H+ (R01221, EC 1.4.1.27). Catalysed by glycine cleavage system P protein (glycine dehydrogenase): gcvP, JJN09_18605; dihydrolipoyl dehydrogenase: lpdA; glycine cleavage system T protein (aminomethyltransferase): gcvT; glycine cleavage system H protein: gcvH (JJN09_14255), gcvH (JJN09_18615).

Further reactions:
  Links Enzyme N6-(dihydrolipoyl)lysine + 2-Methylpropanoyl-CoA and [Dihydrolipoyllysine-residue (2-methylpropanoyl)transferase] S-(2-methylpropanoyl)dihydrolipoyllysine. 2-Methylpropanoyl-CoA + Enzyme N6-(dihydrolipoyl)lysine <=> CoA + [Dihydrolipoyllysine-residue (2-methylpropanoyl)transferase] S-(2-methylpropanoyl)dihydrolipoyllysine (R02662, EC 2.3.1.168). Catalysed by 2-oxoisovalerate dehydrogenase E2 component (dihydrolipoyl transacylase): JJN09_08480.
  Links Enzyme N6-(dihydrolipoyl)lysine + (S)-2-Methylbutanoyl-CoA and [Dihydrolipoyllysine-residue (2-methylpropanoyl)transferase] S-(2-methylbutanoyl)dihydrolipoyllysine. (S)-2-Methylbutanoyl-CoA + Enzyme N6-(dihydrolipoyl)lysine <=> CoA + [Dihydrolipoyllysine-residue (2-methylpropanoyl)transferase] S-(2-methylbutanoyl)dihydrolipoyllysine (R03174, EC 2.3.1.168). Catalysed by 2-oxoisovalerate dehydrogenase E2 component (dihydrolipoyl transacylase): JJN09_08480.
  Links Enzyme N6-(dihydrolipoyl)lysine + 3-Methylbutanoyl-CoA and [Dihydrolipoyllysine-residue (2-methylpropanoyl)transferase] S-(3-methylbutanoyl)dihydrolipoyllysine. 3-Methylbutanoyl-CoA + Enzyme N6-(dihydrolipoyl)lysine <=> CoA + [Dihydrolipoyllysine-residue (2-methylpropanoyl)transferase] S-(3-methylbutanoyl)dihydrolipoyllysine (R04097, EC 2.3.1.168). Catalysed by 2-oxoisovalerate dehydrogenase E2 component (dihydrolipoyl transacylase): JJN09_08480.
  2-Oxoglutarate + Thiamin diphosphate => 3-Carboxy-1-hydroxypropyl-ThPP. 2-Oxoglutarate + Thiamin diphosphate <=> 3-Carboxy-1-hydroxypropyl-ThPP + CO2 (R00621, EC 1.2.4.2). Catalysed by 2-oxoglutarate dehydrogenase E1 component: JJN09_24785.
  3-Carboxy-1-hydroxypropyl-ThPP + Enzyme N6-(lipoyl)lysine <=> [Dihydrolipoyllysine-residue succinyltransferase] S-succinyldihydrolipoyllysine + Thiamin diphosphate (R03316, EC 1.2.4.2). Catalysed by 2-oxoglutarate dehydrogenase E1 component: JJN09_24785.
  Links Thiamin diphosphate + 3-Methyl-2-oxobutanoic acid and 2-Methyl-1-hydroxypropyl-ThPP. 3-Methyl-2-oxobutanoic acid + Thiamin diphosphate <=> 2-Methyl-1-hydroxypropyl-ThPP + CO2 (R07599, EC 1.2.4.4). Catalysed by 2-oxoisovalerate dehydrogenase E1 component subunit alpha: JJN09_08470; 2-oxoisovalerate dehydrogenase E1 component subunit beta: JJN09_08475.
  Links 2-Methyl-1-hydroxypropyl-ThPP + Enzyme N6-(lipoyl)lysine and Thiamin diphosphate + [Dihydrolipoyllysine-residue (2-methylpropanoyl)transferase] S-(2-methylpropanoyl)dihydrolipoyllysine. 2-Methyl-1-hydroxypropyl-ThPP + Enzyme N6-(lipoyl)lysine <=> [Dihydrolipoyllysine-residue (2-methylpropanoyl)transferase] S-(2-methylpropanoyl)dihydrolipoyllysine + Thiamin diphosphate (R07600, EC 1.2.4.4). Catalysed by 2-oxoisovalerate dehydrogenase E1 component subunit alpha: JJN09_08470; 2-oxoisovalerate dehydrogenase E1 component subunit beta: JJN09_08475.
  Links Thiamin diphosphate + 4-Methyl-2-oxopentanoate and 3-Methyl-1-hydroxybutyl-ThPP. 4-Methyl-2-oxopentanoate + Thiamin diphosphate <=> 3-Methyl-1-hydroxybutyl-ThPP + CO2 (R07601, EC 1.2.4.4). Catalysed by 2-oxoisovalerate dehydrogenase E1 component subunit alpha: JJN09_08470; 2-oxoisovalerate dehydrogenase E1 component subunit beta: JJN09_08475.
  Links 3-Methyl-1-hydroxybutyl-ThPP + Enzyme N6-(lipoyl)lysine and Thiamin diphosphate + [Dihydrolipoyllysine-residue (2-methylpropanoyl)transferase] S-(3-methylbutanoyl)dihydrolipoyllysine. 3-Methyl-1-hydroxybutyl-ThPP + Enzyme N6-(lipoyl)lysine <=> [Dihydrolipoyllysine-residue (2-methylpropanoyl)transferase] S-(3-methylbutanoyl)dihydrolipoyllysine + Thiamin diphosphate (R07602, EC 1.2.4.4). Catalysed by 2-oxoisovalerate dehydrogenase E1 component subunit alpha: JJN09_08470; 2-oxoisovalerate dehydrogenase E1 component subunit beta: JJN09_08475.
  Links Thiamin diphosphate + (S)-3-Methyl-2-oxopentanoic acid and 2-Methyl-1-hydroxybutyl-ThPP. (S)-3-Methyl-2-oxopentanoic acid + Thiamin diphosphate <=> 2-Methyl-1-hydroxybutyl-ThPP + CO2 (R07603, EC 1.2.4.4). Catalysed by 2-oxoisovalerate dehydrogenase E1 component subunit alpha: JJN09_08470; 2-oxoisovalerate dehydrogenase E1 component subunit beta: JJN09_08475.
  Links 2-Methyl-1-hydroxybutyl-ThPP + Enzyme N6-(lipoyl)lysine and Thiamin diphosphate + [Dihydrolipoyllysine-residue (2-methylpropanoyl)transferase] S-(2-methylbutanoyl)dihydrolipoyllysine. 2-Methyl-1-hydroxybutyl-ThPP + Enzyme N6-(lipoyl)lysine <=> [Dihydrolipoyllysine-residue (2-methylpropanoyl)transferase] S-(2-methylbutanoyl)dihydrolipoyllysine + Thiamin diphosphate (R07604, EC 1.2.4.4). Catalysed by 2-oxoisovalerate dehydrogenase E1 component subunit alpha: JJN09_08470; 2-oxoisovalerate dehydrogenase E1 component subunit beta: JJN09_08475.
  [Dihydrolipoyllysine-residue succinyltransferase] S-glutaryldihydrolipoyllysine => Enzyme N6-(dihydrolipoyl)lysine + Glutaryl-CoA. Glutaryl-CoA + Enzyme N6-(dihydrolipoyl)lysine <=> CoA + [Dihydrolipoyllysine-residue succinyltransferase] S-glutaryldihydrolipoyllysine (R02571, EC 2.3.1.61). Catalysed by 2-oxoglutarate dehydrogenase E2 component (dihydrolipoamide succinyltransferase): odhB (JJN09_24790).
  [Dihydrolipoyllysine-residue succinyltransferase] S-succinyldihydrolipoyllysine => Succinyl-CoA + Enzyme N6-(dihydrolipoyl)lysine. Succinyl-CoA + Enzyme N6-(dihydrolipoyl)lysine <=> CoA + [Dihydrolipoyllysine-residue succinyltransferase] S-succinyldihydrolipoyllysine (R02570, EC 2.3.1.61). Catalysed by 2-oxoglutarate dehydrogenase E2 component (dihydrolipoamide succinyltransferase): odhB.

Modules complete in this genome:
  Glycine cleavage system (M00621)
  Pyruvate oxidation, pyruvate => acetyl-CoA (M00307)
  Lipoic acid biosynthesis, plants and bacteria, octanoyl-ACP => dihydrolipoyl-E2/H (M00881)
